Gut microbiome atlas model msp_0242: Pantothenate and CoA biosynthesis
Organism: Anaerotignum lactatifermentans (metagenomic species pangenome msp_0242)
13 reactions.
The model file names no subsystems; reactions are grouped by the subsystem or pathway that their identifiers have in BiGG, VMH, KEGG or MetaCyc, so a group may be only a fragment of its pathway.

- 2 Pyruvate + H+ => CO2 + ALCTT in the cytosol. 2-Acetolactate pyruvate-lyase (carboxylating) (EC 2.2.1.6, 4.1.3.18), no gene assigned.
- NADPH + H+ + ALCTT => NADP + 2,3-Dihydroxy-isovalerate in the cytosol. 2,3-Dihydroxy-3-methylbutanoate:NADP+ oxidoreductase (isomerizing) (EC 1.1.1.86), no gene assigned.
- 2,3-Dihydroxy-isovalerate => H2O + 3-Methyl-2-oxobutanoate in the cytosol. 2,3-Dihydroxy-3-methylbutanoate hydro-lyase (EC 4.2.1.9), no gene assigned.
- H2O + 3-Methyl-2-oxobutanoate + 5-10-Methylenetetrahydrofolate <=> Tetrahydrofolate + 2-Dehydropantoate in the cytosol. 5,10-Methylenetetrahydrofolate:3-methyl-2-oxobutanoate (EC 2.1.2.11), no gene assigned.
- NADPH + H+ + 2-Dehydropantoate => NADP + Pantoate in the cytosol. (R)-Pantoate:NADP+ 2-oxidoreductase (EC 1.1.1.169), no gene assigned.
- ATP + Pantetheine => ADP + Phosphopantetheine in the cytosol. ATP:pantothenate 4'-phosphotransferase (EC 2.7.1.33, 2.7.1.34), no gene assigned.
- ATP + Phosphopantetheine <=> PPi + Dephospho-CoA in the cytosol. ATP:pantetheine-4'-phosphate adenylyltransferase (EC 2.7.7.3), no gene assigned.
- ATP + Dephospho-CoA => ADP + CoA in the cytosol. ATP:dephospho-CoA 3'-phosphotransferase (EC 2.7.1.24), no gene assigned.
- ATP + N-Pantothenoylcysteine <=> ADP + (R)-4'-Phosphopantothenoyl-L-cysteine in the cytosol. ATP:pantothenate 4'-phosphotransferase (EC 2.7.1.33), no gene assigned.
- H+ + (R)-4'-Phosphopantothenoyl-L-cysteine => CO2 + Phosphopantetheine in the cytosol. N-[(R)-4'-Phosphopantothenoyl]-L-cysteine carboxy-lyase (EC 4.1.1.36), no gene assigned.
- CoA + apo-ACP => Adenosine 3-5-bisphosphate + ACP in the cytosol. CoA:apo-[acyl-carrier-protein] pantetheinephosphotransferase (EC 2.7.8.7), no gene assigned.
- ATP + PAN => ADP + 4-phosphopantothenate in the cytosol. ATP:pantothenate 4'-phosphotransferase (EC 2.7.1.33), no gene assigned.
- CTP + L-Cysteine + 4-phosphopantothenate => PPi + CMP + (R)-4'-Phosphopantothenoyl-L-cysteine in the cytosol. phosphopantothenate-cysteine ligase (EC 6.3.2.5), no gene assigned.